C5-Branched dibasic acid metabolism - Methanothermobacter sp. MT-2
KEGG pathway metz00660
Organism: Methanothermobacter sp. MT-2 (Prokaryotes > Archaea > Methanobacteriota > Methanothermobacter)
Genes are placed on KEGG's reference pathway by orthology. The organism may not use every step.
Class: Metabolism > Carbohydrate metabolism

Isoleucine biosynthesis, pyruvate => 2-oxobutanoate (module M00535, complete in this genome):
Step 1: Pyruvate => (R)-2-Methylmalate. Acetyl-CoA + Pyruvate + H2O <=> (R)-2-Methylmalate + CoA (R07399, EC 2.3.3.21). Catalysed by (R)-citramalate synthase: METMT2_0570.
Step 2: (R)-2-Methylmalate <=> 2-Methylmaleate. (R)-2-Methylmalate <=> 2-Methylmaleate + H2O (R03896, EC 4.2.1.35). Catalysed by 3-isopropylmalate/(R)-2-methylmalate dehydratase large subunit: METMT2_0051; 3-isopropylmalate/(R)-2-methylmalate dehydratase small subunit: METMT2_0052.
Step 3: 2-Methylmaleate <=> D-erythro-3-Methylmalate. 2-Methylmaleate + H2O <=> D-erythro-3-Methylmalate (R03898, EC 4.2.1.35). Catalysed by 3-isopropylmalate/(R)-2-methylmalate dehydratase large subunit: METMT2_0051; 3-isopropylmalate/(R)-2-methylmalate dehydratase small subunit: METMT2_0052.
Step 4: D-erythro-3-Methylmalate <=> 2-Oxobutanoate. 2-Oxobutanoate + CO2 + NADH + H+ <=> D-erythro-3-Methylmalate + NAD+ (R00994, EC 1.1.1.85). Catalysed by 3-isopropylmalate dehydrogenase: METMT2_0053.

Further reactions:
Pyruvate => (S)-2-Acetolactate. (S)-2-Acetolactate + CO2 <=> 2 Pyruvate (R00226, EC 2.2.1.6). Catalysed by acetolactate synthase I/II/III large subunit: METMT2_0129, METMT2_1393; acetolactate synthase I/III small subunit: METMT2_1394.
Itaconate <=> Itaconyl-CoA. ATP + Itaconate + CoA <=> ADP + Orthophosphate + Itaconyl-CoA (R02404, EC 6.2.1.5). Catalysed by succinyl-CoA synthetase alpha subunit: METMT2_0840; succinyl-CoA synthetase beta subunit: METMT2_1062.

Modules complete in this genome:
Isoleucine biosynthesis, pyruvate => 2-oxobutanoate (M00535)
